One subsystem of Lactobacillus paracasei strain Lpc-37 (Tjmoutinho/Lactobacillus), a genome-scale metabolic model of Lacticaseibacillus paracasei: 3 reactions and 3 genes.
The model file names no subsystems; reactions are grouped by the subsystem or pathway that their identifiers have in BiGG, VMH, KEGG or MetaCyc, so a group may be only a fragment of its pathway.

1. galactarate hydro-lyase (5-dehydro-4-deoxy-D-glucarate-forming), EC 4.2.1.42
   D-Mucic acid -> H2O + 5-Dehydro-4-deoxy-D-glucarate  (cytosol)
   Genes: 1597_._137_._peg_._911

2. L-ascorbate 6-phosphate lactonase, EC 3.1.1.-
   H2O + L-Ascorbate 6-phosphate -> 3-keto-L-gulonate-6-phosphate  (cytosol)
   Genes: 1597_._137_._peg_._1643

3. rxn07493, EC 2.7.7.-, 2.7.7.69
   Phosphate + H+ + GDP-L-galactose <-> GDP + L-Galactose 1-phosphate  (cytosol)
   Genes: 1597_._137_._peg_._267

Genes: 1597_._137_._peg_._911, 1597_._137_._peg_._1643, 1597_._137_._peg_._267

Subsystem: Ascorbate and aldarate metabolism